Fatty acid oxidation in Bacteroides vulgatus CL09T03C04
Subsystem of AGORA2 Bacteroides vulgatus CL09T03C04, a genome-scale metabolic model of Bacteroides vulgatus CL09T03C04, version 2.01. It holds 15 reactions and 15 genes.

1. O-Acylcarnitine acylhydrolase
   H2O + O-Acylcarnitine <=> R total + L-Carnitine + H+  (cytosol)
   Genes: WP_005847952.1 or HMPREF1058_RS05475 or WP_005851939.1

2. Acetyl Coenzyme A Carboxylase, EC 6.4.1.2
   Acetyl-CoA + ATP + Bicarbonate => ADP + H+ + Malonyl-CoA + phosphate  (cytosol)
   Genes: HMPREF1058_RS12685 or HMPREF1058_RS01455

3. Malonyl Coenzyme A-Acp Transacylase, EC 2.3.1.85
   acyl carrier protein + Malonyl-CoA <=> CoA + Malonyl-[acyl-carrier protein]  (cytosol)
   Genes: HMPREF1058_RS06825 or WP_005843113.1

4. Acetyl Coenzyme A Acp Transacylase, EC 2.3.1.38
   acyl carrier protein + Acetyl-CoA <=> Acetyl-ACP + CoA  (cytosol)
   Genes: (HMPREF1058_RS10620 or HMPREF1058_RS10610 or HMPREF1058_RS10770) and HMPREF1058_RS03125

5. fatty-acid-CoA thioesterase (hexadecanoate), EC 3.1.2.2, 3.1.2.22
   H2O + Palmitoyl-CoA (n-C16:0CoA) => CoA + H+ + Hexadecanoate (n-C16:0)  (cytosol)
   Genes: WP_005850194.1 or HMPREF1058_RS09155

6. fatty-acid-CoA thioesterase (octadecanoate), EC 3.1.2.2
   H2O + Stearoyl-CoA (n-C18:0CoA) => CoA + H+ + octadecanoate (n-C18:0)  (cytosol)
   Genes: WP_005850194.1 or HMPREF1058_RS09155

7. fatty-acid-CoA thioesterase (octadecenoate)
   H2O + Octadecenoyl-CoA (n-C18:1CoA) => CoA + H+ + octadecenoate (n-C18:1)  (cytosol)
   Genes: WP_005850194.1 or HMPREF1058_RS09155

8. Palmitoyl Coenzyme A Hydrolase, EC 3.1.2.2
   H2O + alpha-Linolenoyl-CoA => CoA + H+ + alpha-linolenate  (cytosol)
   Genes: WP_005850194.1 or HMPREF1058_RS09155

9. Palmitoyl Coenzyme A Hydrolase, EC 3.1.2.2
   H2O + timnodonyl coenzyme A => CoA + H+ + timnodonic acid C20:5, n-3  (cytosol)
   Genes: HMPREF1058_RS09155 or WP_005850194.1

10. Palmitoyl Coenzyme A Hydrolase, EC 3.1.2.2
   cervonyl coenzyme A + H2O => CoA + cervonic acid, C22:6 n-3 + H+  (cytosol)
   Genes: WP_005850194.1 or HMPREF1058_RS09155

11. Palmitoyl Coenzyme A Hydrolase, EC 3.1.2.2
   H2O + linoleic coenzyme A => CoA + H+ + linoleate  (cytosol)
   Genes: HMPREF1058_RS09155 or WP_005850194.1

12. Palmitoyl Coenzyme A Hydrolase, EC 3.1.2.2
   H2O + gamma-linolenoyl-CoA(4-) => CoA + H+ + gamma-linolenate  (cytosol)
   Genes: HMPREF1058_RS09155 or WP_005850194.1

13. Palmitoyl Coenzyme A Hydrolase, EC 3.1.2.2
   dihomo-gamma-linolenyl coenzyme A + H2O => CoA + dihomo-gamma-linolenic acid (n-6) + H+  (cytosol)
   Genes: HMPREF1058_RS09155 or WP_005850194.1

14. Palmitoyl Coenzyme A Hydrolase, EC 3.1.2.2
   arachidonoyl-CoA(4-) + H2O => arachidonate + CoA + H+  (cytosol)
   Genes: WP_005850194.1 or HMPREF1058_RS09155

15. Palmitoyl-CoA:retinol O-acyltransferase
   O2 + Palmitoyl-CoA (n-C16:0CoA) + All-trans-Retinol => Retinyl Palmitate + CoA + H2O  (cytosol)
   Genes: WP_005840690.1 or HMPREF1058_RS08505

Genes: WP_005847952.1, HMPREF1058_RS05475, WP_005851939.1, HMPREF1058_RS12685, HMPREF1058_RS01455, HMPREF1058_RS10620, HMPREF1058_RS10610, HMPREF1058_RS10770, HMPREF1058_RS03125, WP_005850194.1, HMPREF1058_RS09155, HMPREF1058_RS06825, WP_005843113.1, WP_005840690.1, HMPREF1058_RS08505